AGORA 1.03 Prevotella intermedia ATCC 25611 = DSM 20706: Cell wall biosynthesis
Organism: Prevotella intermedia ATCC 25611 = DSM 20706
29 reactions and 15 genes.

1. R07384
   CMP + 2 H+ + Plasmenylethanolamine ⇌ 1-Alkenyl-2-acylglycerol + CDP-ethanolamine(1-)  (cytosol)
   Genes: g.207239.CDS.1534

2. Ethanolamine ammonia-lyase, EC 4.3.1.7
   Ethanolamine → acetaldehyde + Ammonium  (cytosol)
   Genes: g.207239.CDS.1377

3. glucosamine-1-phosphate N-acetyltransferase, EC 2.3.1.157, 2.3.1.4
   Acetyl-CoA + D-Glucosamine 1-phosphate → N-Acetyl-D-glucosamine 1-phosphate + CoA + H+  (cytosol)
   Genes: unknown gene

4. phosphoglucosamine mutase, EC 5.4.2.10
   D-Glucosamine 1-phosphate ⇌ D-Glucosamine 6-phosphate  (cytosol)
   Genes: g.207239.CDS.1862

5. Stearoyl-glycerol-3-phosphate O-acyltransferase
   Glycerol 3-phosphate + Stearoyl-CoA (n-C18:0CoA) → 1-octadecanoyl-sn-glycerol 3-phosphate + CoA  (cytosol)
   Genes: unknown gene

6. DTDP-4-Dehydrorhamnose 3, 5-Epimerase, EC 5.1.3.13
   dTDP-4-dehydro-6-deoxy-alpha-D-glucose(2-) → dTDP-4-dehydro-6-deoxy-L-mannose(2-)  (cytosol)
   Genes: g.207239.CDS.586

7. myristoyl-lipoteichoic acid synthesis (n=24), linked, N-acetylglucosamine substituted
   Myristoyllipoteichoic acid (n=24), linked, unsubstituted + 24 UDP-N-acetyl-alpha-D-glucosamine(2-) ⇌ 24 H+ + Myristoyllipoteichoic acid (n=24), linked, N-acetyl-D-glucosamine + 24 UDP  (cytosol)
   Genes: g.207239.CDS.708

8. palmitoyl-lipoteichoic acid synthesis (n=24), linked, N-acetylglucosamine substituted
   Palmitoyllipoteichoic acid (n=24), linked, unsubstituted + 24 UDP-N-acetyl-alpha-D-glucosamine(2-) ⇌ 24 H+ + Palmitoyllipoteichoic acid (n=24), linked, N-acetyl-D-glucosamine + 24 UDP  (cytosol)
   Genes: g.207239.CDS.708

9. stearoyl-lipoteichoic acid synthesis (n=24), linked, N-acetylglucosamine substituted
   Stearoyllipoteichoic acid (n=24), linked, unsubstituted + 24 UDP-N-acetyl-alpha-D-glucosamine(2-) ⇌ 24 H+ + Stearoyllipoteichoic acid (n=24), linked, N-acetyl-D-glucosamine + 24 UDP  (cytosol)
   Genes: g.207239.CDS.708

10. anteisopentadecanoyl-lipoteichoic acid synthesis (n=24), linked, N-acetylglucosamine substituted
   Anteisopentadecanoyllipoteichoic acid (n=24), linked, unsubstituted + 24 UDP-N-acetyl-alpha-D-glucosamine(2-) ⇌ Anteisopentadecanoyllipoteichoic acid (n=24), linked, N-acetyl-D-glucosamine + 24 H+ + 24 UDP  (cytosol)
   Genes: g.207239.CDS.708

11. anteisoheptadecanoyl-lipoteichoic acid synthesis (n=24), linked, N-acetylglucosamine substituted
   Anteisoheptadecanoyllipoteichoic acid (n=24), linked, unsubstituted + 24 UDP-N-acetyl-alpha-D-glucosamine(2-) ⇌ Anteisoheptadecanoyllipoteichoic acid (n=24), linked, N-acetyl-D-glucosamine + 24 H+ + 24 UDP  (cytosol)
   Genes: g.207239.CDS.708

12. isotetradecanoyl-lipoteichoic acid synthesis (n=24), linked, N-acetylglucosamine substituted
   Isotetradecanoyllipoteichoic acid (n=24), linked, unsubstituted + 24 UDP-N-acetyl-alpha-D-glucosamine(2-) ⇌ 24 H+ + Isotetradecanoyllipoteichoic acid (n=24), linked, N-acetyl-D-glucosamine + 24 UDP  (cytosol)
   Genes: g.207239.CDS.708

13. isopentadecanoyl-lipoteichoic acid synthesis (n=24), linked, N-acetylglucosamine substituted
   Isopentadecanoyllipoteichoic acid (n=24), linked, unsubstituted + 24 UDP-N-acetyl-alpha-D-glucosamine(2-) ⇌ 24 H+ + Isopentadecanoyllipoteichoic acid (n=24), linked, N-acetyl-D-glucosamine + 24 UDP  (cytosol)
   Genes: g.207239.CDS.708

14. isohexadecanoyl-lipoteichoic acid synthesis (n=24), linked, N-acetylglucosamine substituted
   Isohexadecanoyllipoteichoic acid (n=24), linked, unsubstituted + 24 UDP-N-acetyl-alpha-D-glucosamine(2-) ⇌ 24 H+ + Isohexadecanoyllipoteichoic acid (n=24), linked, N-acetyl-D-glucosamine + 24 UDP  (cytosol)
   Genes: g.207239.CDS.708

15. isoheptadecanoyl-lipoteichoic acid synthesis (n=24), linked, N-acetylglucosamine substituted
   Isoheptadecanoyllipoteichoic acid (n=24), linked, unsubstituted + 24 UDP-N-acetyl-alpha-D-glucosamine(2-) ⇌ 24 H+ + Isoheptadecanoyllipoteichoic acid (n=24), linked, N-acetyl-D-glucosamine + 24 UDP  (cytosol)
   Genes: g.207239.CDS.708

16. UDP-N-acetylenolpyruvoylglucosamine reductase, EC 1.3.1.98
   H+ + NADPH + UDP-N-acetyl-3-O-(1-carboxyvinyl)-D-glucosamine → NADP+ + UDP-N-acetylmuramate  (cytosol)
   Genes: g.207239.CDS.1369

17. UDP-N-acetylmuramoyl-L-alanine synthetase, EC 6.3.2.8
   L-alanine + ATP + UDP-N-acetylmuramate → ADP + H+ + phosphate + UDP-N-acetylmuramoyl-L-alanine  (cytosol)
   Genes: g.207239.CDS.1043

18. UDP-N-acetylmuramoyl-L-alanyl-D-glutamate synthetase, EC 6.3.2.9
   ATP + D-Glutamate + UDP-N-acetylmuramoyl-L-alanine → ADP + H+ + phosphate + UDP-N-acetylmuramoyl-L-alanyl-D-glutamate  (cytosol)
   Genes: g.207239.CDS.1432

19. UDP-N-acetylmuramoyl-L-alanyl-D-glutamyl-meso-2,6-diaminopimelate synthetase, EC 6.3.2.13
   meso-2,6-Diaminoheptanedioate + ATP + UDP-N-acetylmuramoyl-L-alanyl-D-glutamate → ADP + H+ + phosphate + UDP-N-acetylmuramoyl-L-alanyl-D-gamma-glutamyl-meso-2,6-diaminopimelate  (cytosol)
   Genes: g.207239.CDS.1094

20. UDP-N-acetylmuramoyl-L-alanyl-D-glutamyl-meso-2,6-diaminopimeloyl-D-alanyl-D-alanine synthetase, EC 6.3.2.10
   D-Alanyl-D-alanine + ATP + UDP-N-acetylmuramoyl-L-alanyl-D-gamma-glutamyl-meso-2,6-diaminopimelate → ADP + H+ + phosphate + UDP-N-acetylmuramoyl-L-alanyl-D-glutamyl-meso-2,6-diaminopimeloyl-D-alanyl-D-alanine  (cytosol)
   Genes: g.207239.CDS.2034 or g.207239.CDS.4

21. phospho-N-acetylmuramoyl-pentapeptide-transferase (meso-2,6-diaminopimelate), EC 2.7.8.13
   Undecaprenyl phosphate + UDP-N-acetylmuramoyl-L-alanyl-D-glutamyl-meso-2,6-diaminopimeloyl-D-alanyl-D-alanine → Undecaprenyl-diphospho-N-acetylmuramoyl-L-alanyl-D-glutamyl-meso-2,6-diaminopimeloyl-D-alanyl-D-alanine + UMP  (cytosol)
   Genes: g.207239.CDS.1534

22. UDP-N-acetylglucosamine-N-acetylmuramyl-(pentapeptide)pyrophosphoryl-undecaprenol N-acetylglucosamine transferase, EC 2.4.1.227
   UDP-N-acetyl-alpha-D-glucosamine(2-) + Undecaprenyl-diphospho-N-acetylmuramoyl-L-alanyl-D-glutamyl-meso-2,6-diaminopimeloyl-D-alanyl-D-alanine → H+ + Undecaprenyl-diphospho-N-acetylmuramoyl-(N-acetylglucosamine)-L-ala-D-glu-meso-2,6-diaminopimeloyl-D-ala-D-ala + UDP  (cytosol)
   Genes: g.207239.CDS.1897

23. Peptidoglycan subunit synthesis
   Peptidoglycan polymer (n-1 subunits) + H+ + Undecaprenyl-diphospho-N-acetylmuramoyl-(N-acetylglucosamine)-L-ala-D-glu-meso-2,6-diaminopimeloyl-D-ala-D-ala → Peptidoglycan polymer (n subunits) + CO2 + Undecaprenyl diphosphate  (cytosol)
   Genes: g.207239.CDS.370

24. undecaprenyl-diphosphatase
   H2O + Undecaprenyl diphosphate → H+ + phosphate + Undecaprenyl phosphate  (cytosol)
   Genes: g.207239.CDS.335

25. UDP-N-acetylglucosamine:undecaprenylphosphate N-acetylglucosamine -1-phosphate transferase
   UDP-N-acetyl-alpha-D-glucosamine(2-) + Undecaprenyl phosphate → UMP + Undecaprenyl diphospho N-acetyl-glucosamine  (cytosol)
   Genes: g.207239.CDS.708

26. phospho-N-acetylmuramoyl-pentapeptide-transferase (gamma-glutamate), EC 2.7.8.13
   UDP-N-acetylmuramoyl-L-alanyl-gamma-D-glutamyl-L-lysyl-D-alanyl-D-alanine + Undecaprenyl phosphate → Undecaprenyl-diphospho-N-acetylmuramoyl-L-alanyl-gamma-D-glutamyl-L-lysyl-D-alanyl-D-alanine + UMP  (cytosol)
   Genes: g.207239.CDS.1534

27. UDP-N-acetylglucosamine-N-acetylmuramyl-(pentapeptide)pyrophosphoryl-undecaprenol N-acetylglucosamine transferase, EC 2.4.1.227
   Undecaprenyl-diphospho-N-acetylmuramoyl-L-alanyl-gamma-D-glutamyl-L-lysyl-D-alanyl-D-alanine + UDP-N-acetyl-alpha-D-glucosamine(2-) → H+ + Undecaprenyl-diphospho-N-acetylmuramoyl-(N-acetylglucosamine)-L-alanyl-gamma-D-glutamyl-L-lysyl-D-alanyl-D-alanine + UDP  (cytosol)
   Genes: g.207239.CDS.1897

28. Undecaprenyl diphosphate synthase, EC 2.5.1, 2.5.1.31, 2.5.1.
   Farnesyl diphosphate + 8 Isopentenyl diphosphate → 8 Diphosphate + Undecaprenyl diphosphate  (cytosol)
   Genes: unknown gene

29. URFGTT, EC 2.1.1.163, 2.1.1.201
   2-Octaprenyl-6-methoxy-1,4-benzoquinone + S-Adenosyl-L-methionine → 2-Octaprenyl-3-methyl-6-methoxy-1,4-benzoquinone + S-Adenosyl-L-homocysteine + H+  (cytosol)
   Genes: g.207239.CDS.912